AGORA2 Escherichia coli EC4013: Fatty acid biosynthesis
Organism: Escherichia coli EC4013
3 reactions and 2 genes.

1. 3-Hydroxy-OPC4-CoA :NAD+ Oxidoreductase (HOPC4OR)
   3-Hydroxy-OPC4-CoA + NAD+ <-> 3-Oxo-OPC4-CoA + H+ + NADH  (cytosol)
   Genes: ECEC4013_RS09460 or ECEC4013_RS01880

2. 3-Hydroxy-OPC6-CoA:NAD+ Oxidoreductase (HOPC6OR)
   3-Hydroxy-OPC6-CoA + NAD+ <-> 3-Oxo-OPC6-CoA + H+ + NADH  (cytosol)
   Genes: ECEC4013_RS09460 or ECEC4013_RS01880

3. 3-Hydroxy-OPC8-CoA:NAD+ Oxidoreductase (HOPC8OR)
   3-Hydroxy-OPC8-CoA + NAD+ <-> 3-Oxo-OPC8-CoA + H+ + NADH  (cytosol)
   Genes: ECEC4013_RS01880 or ECEC4013_RS09460